AGORA2 Lactobacillus helveticus DSM 20075: Aminobenzoate degradation
Organism: Lactobacillus helveticus DSM 20075
3 reactions and 1 gene.
Reactions are grouped by the subsystem they have in other AGORA2 strains.

reaction | equation | compartment | EC | gene rule | PMID
4-hydroxy-benzyl-alcohol dehydrogenase | 4-Hydroxy-benzyl alcohol + NAD+ <=> 4-Hydroxybenzaldehyde (iJN746) + H+ + NADH | cytoplasm | - | - | -
4-hydroxybenzaldehyde:NAD+ oxidoreductase | 4-Hydroxybenzaldehyde (iJN746) + H2O + NAD+ => 4-hydroxybenzoate + 2 H+ + NADH | cytoplasm | - | - | -
Acylamide aminohydrolase | Benzamide + H2O => benzoate + Ammonium | cytoplasm | 3.5.1.4 | 585520.4.peg.1092 | -